Phospholipid Biosynthesis CL(14:0/16:1(9Z)/19:0cycw7/14:0) (SMP0593294, PW630644)

Organism: Escherichia coli DORA_B_14
Category: Metabolite Pathway / Metabolic
Propagated by homology from PW001043

Description
Phospholipids are membrane components in E. coli. The major phospholipids of E. coli are phosphatidylethanolamine, phosphatidylglycerol, and cardiolipin. All phospholipids contain sn-glycerol-3-phosphate esterified with fatty acids at the sn-1 and sn-2 positions. The reaction starts from a glycerone phosphate (dihydroxyacetone phosphate) produced in glycolysis. The glycerone phosphate is transformed into an sn-glycerol 3-phosphate (glycerol 3 phosphate) by NADPH-driven glycerol-3-phosphate dehydrogenase. sn-Glycerol 3-phosphate is transformed to a 1-acyl-sn-glycerol 3-phosphate (lysophosphatidic acid). This can be achieved by an sn-glycerol-3-phosphate acyltransferase that interacts either with a long-chain acyl-CoA or with an acyl-[acp]. The 1-acyl-sn-glycerol 3-phosphate is transformed into a 1,2-diacyl-sn-glycerol 3-phosphate (phosphatidic acid) through a 1-acylglycerol-3-phosphate O-acyltransferase. This compound is then converted into a CPD-diacylglycerol through a CTP phosphatidate cytididyltransferase. CPD-diacylglycerol can be transformed either into an L-1-phosphatidylserine or an L-1-phosphatidylglycerol-phosphate through a phosphatidylserine synthase or a phosphatidylglycerophosphate synthase, respectively. The L-1-phosphatidylserine transforms into L-1-phosphatidylethanolamine through a phosphatidylserine decarboxylase. On the other hand, L-1-phosphatidylglycerol-phosphate gets transformed into an L-1-phosphatidyl-glycerol through a phosphatidylglycerophosphatase. These 2 products combine to produce a cardiolipin and an ethanolamine. The L-1 phosphatidyl-glycerol can also interact with cardiolipin synthase resulting in a glycerol and a cardiolipin.

Reactions among these elements
1. Dihydroxyacetone phosphate + Hydrogen Ion + NADPH => NADP + Glycerol 3-phosphate; catalysed by glycerol-3-phosphate dehydrogenase (aerobic) (gpsA)
2. acyl-[acp]  + Glycerol 3-phosphate => a holo-[acyl-carrier protein] + LysoPA(14:0/0:0); catalysed by glycerol-3-phosphate acyltransferase (plsB)
3. LysoPA(14:0/0:0) + acyl-[acp]  => PA(14:0/16:1(9Z)) + a holo-[acyl-carrier protein]; catalysed by 1-acylglycerol-3-phosphate O-acyltransferase (plsC)
4. PA(14:0/16:1(9Z)) + Hydrogen Ion + Cytidine triphosphate => Pyrophosphate + CDP-DG(14:0/16:1(9Z)); catalysed by Phosphatidate cytidylyltransferase, CDP-diglyceride synthetase (cdsA)
5. CDP-DG(14:0/16:1(9Z)) + L-Serine => Cytidine monophosphate + Hydrogen Ion + PS(14:0/16:1(9Z)); catalysed by phosphatidylserine synthase (pssA)
6. PS(14:0/16:1(9Z)) + Hydrogen Ion => Carbon dioxide + PE(14:0/16:1(9Z)); catalysed by phosphatidylserine decarboxylase (psd)
7. LysoPA(14:0/0:0) + Palmitoleyl-CoA => Coenzyme A + PA(14:0/16:1(9Z)); catalysed by 1-Acyl-sn-glycerol-3-phosphate acyltransferase, 1-acylglycerol-3-phosphate O-acyltransferase (plsC)
8. 2 CDP-DG(19:0cycw7/14:0) + Glycerol 3-phosphate => 2 PGP(19:0cycw7/14:0) + Cytidine monophosphate + Hydrogen Ion; catalysed by phosphatidylglycerophosphate synthase (pgsA)
9. PGP(19:0cycw7/14:0) + Water => PG(19:0cycw7/14:0) + Phosphate; catalysed by phosphatidylglycerophosphatase  (pgpB, pgpA)
10. PG(19:0cycw7/14:0) + PE(14:0/16:1(9Z)) => Ethanolamine + CL(14:0/16:1(9Z)/19:0cycw7/14:0); catalysed by cardiolipin synthase c (clsC)
11. PG(19:0cycw7/14:0) + PG(14:0/16:1(9Z)) => Glycerol + CL(14:0/16:1(9Z)/19:0cycw7/14:0); catalysed by cardiolipin synthase (clsB, clsA)
12. Tetradecanoyl-CoA  + Glycerol 3-phosphate => Coenzyme A + LysoPA(14:0/0:0); catalysed by Glycerol-3-phosphate acyltransferase, glycerol-3-phosphate acyltransferase (plsB)

Proteins
Glycerol-3-phosphate dehydrogenase [NAD(P)+] (gpsA, P0A6S7); Glycerol-3-phosphate acyltransferase (plsB, P0A7A7); 1-acyl-sn-glycerol-3-phosphate acyltransferase (plsC, P26647); Phosphatidate cytidylyltransferase (cdsA, P0ABG1); CDP-diacylglycerol--serine O-phosphatidyltransferase (pssA, P23830); Phosphatidylserine decarboxylase proenzyme (psd, P0A8K1); CDP-diacylglycerol--glycerol-3-phosphate 3-phosphatidyltransferase (pgsA, P0ABF8); Phosphatidylglycerophosphatase B (pgpB, P0A924); Phosphatidylglycerophosphatase A (pgpA, P18200); Cardiolipin synthase C (clsC, P75919); Cardiolipin synthase (clsA, P0A6H8); Pyruvate dehydrogenase

Genes in the diagram
ybhO, cls

Metabolites
acyl-[acp] ; a holo-[acyl-carrier protein]; Carbon dioxide; CDP-DG(14:0/16:1(9Z)); CDP-DG(19:0cycw7/14:0); CL(14:0/16:1(9Z)/19:0cycw7/14:0); Coenzyme A; Cytidine monophosphate; Cytidine triphosphate; Dihydroxyacetone phosphate; Ethanolamine; Glycerol; Glycerol 3-phosphate; Hydrogen Ion; L-Serine; LysoPA(14:0/0:0); NADP; NADPH; PA(14:0/16:1(9Z)); Palmitoleyl-CoA; PE(14:0/16:1(9Z)); PG(14:0/16:1(9Z)); PG(19:0cycw7/14:0); PGP(19:0cycw7/14:0); Phosphate; PS(14:0/16:1(9Z)); Pyrophosphate; Tetradecanoyl-CoA ; Water

References
PMID 8041620, PMID 9278503, PMID 16738553, PMID 10074094, PMID 6251087, PMID 6997313, PMID 1557036, PMID 2995358, PMID 2002065, PMID 9205837, PMID 3042771, PMID 7610040, PMID 3003065, PMID 8195097, PMID 9097040, PMID 2846511, PMID 8940025